A KEGG organism pathway
Organism: Actinomyces sp. HMT 175 (Prokaryotes > Bacteria > Actinomycetota > Actinomyces)
Projected from a reference pathway through KEGG orthologs, so not all of it need apply to this organism.
Only part of this genome's gene assignments is listed here.

## Reaction sequence 1 (genes listed for only part of it)
Step 1: 5-Phospho-alpha-D-ribose 1-diphosphate + L-Glutamine => 5-Phosphoribosylamine. 5-Phosphoribosylamine + Diphosphate + L-Glutamate <=> L-Glutamine + 5-Phospho-alpha-D-ribose 1-diphosphate + H2O (R01072, EC 2.4.2.14). Catalysed by amidophosphoribosyltransferase: purF (JJJ14_01935).
Step 2: 5-Phosphoribosylamine => 5'-Phosphoribosylglycinamide. ATP + 5-Phosphoribosylamine + Glycine <=> ADP + Orthophosphate + 5'-Phosphoribosylglycinamide (R04144, EC 6.3.4.13). Catalysed by phosphoribosylamine---glycine ligase: purD (JJJ14_01800).
Step 3: 5'-Phosphoribosylglycinamide => 5'-Phosphoribosyl-N-formylglycinamide. Reaction R04325 or R06974.
Step 4: 5'-Phosphoribosyl-N-formylglycinamide => 2-(Formamido)-N1-(5'-phosphoribosyl)acetamidine. ATP + 5'-Phosphoribosyl-N-formylglycinamide + L-Glutamine + H2O <=> ADP + Orthophosphate + 2-(Formamido)-N1-(5'-phosphoribosyl)acetamidine + L-Glutamate (R04463, EC 6.3.5.3). Catalysed by phosphoribosylformylglycinamidine synthase subunit PurS: purS (JJJ14_01820); phosphoribosylformylglycinamidine synthase subunit PurQ / glutaminase: purQ (JJJ14_01825); phosphoribosylformylglycinamidine synthase subunit PurL: purL (JJJ14_01860).
Step 5: 2-(Formamido)-N1-(5'-phosphoribosyl)acetamidine => Aminoimidazole ribotide. Reaction R04208.
Step 6: Aminoimidazole ribotide => 5-Carboxyamino-1-(5-phospho-D-ribosyl)imidazole. Reaction R07404.
Step 7: 5-Carboxyamino-1-(5-phospho-D-ribosyl)imidazole <=> 1-(5-Phospho-D-ribosyl)-5-amino-4-imidazolecarboxylate (R07405, EC 5.4.99.18). Catalysed by 5-(carboxyamino)imidazole ribonucleotide mutase: purE (JJJ14_09835).
Step 8: 1-(5-Phospho-D-ribosyl)-5-amino-4-imidazolecarboxylate <=> 1-(5'-Phosphoribosyl)-5-amino-4-(N-succinocarboxamide)-imidazole. Reaction R04591.
Step 9: 1-(5'-Phosphoribosyl)-5-amino-4-(N-succinocarboxamide)-imidazole <=> 1-(5'-Phosphoribosyl)-5-amino-4-imidazolecarboxamide. 1-(5'-Phosphoribosyl)-5-amino-4-(N-succinocarboxamide)-imidazole <=> Fumarate + 1-(5'-Phosphoribosyl)-5-amino-4-imidazolecarboxamide (R04559, EC 4.3.2.2). Catalysed by adenylosuccinate lyase: purB (JJJ14_00530).
Step 10: 1-(5'-Phosphoribosyl)-5-amino-4-imidazolecarboxamide => 1-(5'-Phosphoribosyl)-5-formamido-4-imidazolecarboxamide. 10-Formyltetrahydrofolate + 1-(5'-Phosphoribosyl)-5-amino-4-imidazolecarboxamide <=> Tetrahydrofolate + 1-(5'-Phosphoribosyl)-5-formamido-4-imidazolecarboxamide (R04560, EC 2.1.2.3). Catalysed by phosphoribosylaminoimidazolecarboxamide formyltransferase / IMP cyclohydrolase: purH (JJJ14_08990).
Step 11: 1-(5'-Phosphoribosyl)-5-formamido-4-imidazolecarboxamide <=> IMP. IMP + H2O <=> 1-(5'-Phosphoribosyl)-5-formamido-4-imidazolecarboxamide (R01127, EC 3.5.4.10). Catalysed by phosphoribosylaminoimidazolecarboxamide formyltransferase / IMP cyclohydrolase: purH.

## Reaction sequence 2
Step 1: ADP => dADP. dADP + Thioredoxin disulfide + H2O <=> Thioredoxin + ADP (R02017, EC 1.17.4.1). Catalysed by ribonucleoside-diphosphate reductase alpha chain: nrdE (JJJ14_00265); ribonucleoside-diphosphate reductase beta chain: nrdF (JJJ14_00315).
Step 2: dADP <=> dATP. ATP + dADP <=> ADP + dATP (R01137, EC 2.7.4.6). Catalysed by nucleoside-diphosphate kinase: ndk (JJJ14_08270).
Step 3: New starting compound: GDP => dGDP. dGDP + Thioredoxin disulfide + H2O <=> GDP + Thioredoxin (R02019, EC 1.17.4.1). Catalysed by ribonucleoside-diphosphate reductase alpha chain: nrdE; ribonucleoside-diphosphate reductase beta chain: nrdF.
Step 4: dGDP <=> dGTP. ATP + dGDP <=> ADP + dGTP (R01857, EC 2.7.4.6). Catalysed by nucleoside-diphosphate kinase: ndk.
Step 5: New starting compound: CDP => dCDP. dCDP + Thioredoxin disulfide + H2O <=> Thioredoxin + CDP (R02024, EC 1.17.4.1). Catalysed by ribonucleoside-diphosphate reductase alpha chain: nrdE; ribonucleoside-diphosphate reductase beta chain: nrdF.
Step 6: dCDP => dCTP. ATP + dCDP <=> ADP + dCTP (R02326, EC 2.7.4.6). Catalysed by nucleoside-diphosphate kinase: ndk.
Step 7: New starting compound: UDP => dUDP. dUDP + Thioredoxin disulfide + H2O <=> Thioredoxin + UDP (R02018, EC 1.17.4.1). Catalysed by ribonucleoside-diphosphate reductase alpha chain: nrdE; ribonucleoside-diphosphate reductase beta chain: nrdF.
Step 8: dUDP => dUTP. ATP + dUDP <=> ADP + dUTP (R02331, EC 2.7.4.6). Catalysed by nucleoside-diphosphate kinase: ndk.

## Reaction sequence 3 (genes listed for only part of it)
Step 1: IMP => N6-(1,2-Dicarboxyethyl)-AMP. GTP + IMP + L-Aspartate <=> GDP + Orthophosphate + N6-(1,2-Dicarboxyethyl)-AMP (R01135, EC 6.3.4.4). Catalysed by adenylosuccinate synthase: JJJ14_01725.
Step 2: N6-(1,2-Dicarboxyethyl)-AMP => AMP. N6-(1,2-Dicarboxyethyl)-AMP <=> Fumarate + AMP (R01083, EC 4.3.2.2). Catalysed by adenylosuccinate lyase: purB.
Step 3: AMP <=> ADP. Reaction R00127 or R00333.
Step 4: ADP <=> ATP. ATP + NDP <=> ADP + Nucleoside triphosphate (R00331, EC 2.7.4.6). Catalysed by nucleoside-diphosphate kinase: ndk.

## Reaction sequence 4 (genes listed for only part of it)
Step 1: IMP => Xanthosine 5'-phosphate. IMP + NAD+ + H2O <=> Xanthosine 5'-phosphate + NADH + H+ (R01130, EC 1.1.1.205). Catalysed by IMP dehydrogenase: JJJ14_03200.
Step 2: Xanthosine 5'-phosphate => GMP. Reaction R01230 or R01231.
Step 3: GMP <=> GDP. ATP + GMP <=> ADP + GDP (R00332, EC 2.7.4.8). Catalysed by guanylate kinase: gmk (JJJ14_06590).
Step 4: GDP <=> GTP. ATP + GDP <=> ADP + GTP (R00330, EC 2.7.4.6). Catalysed by nucleoside-diphosphate kinase: ndk.

## Further reactions
  Inosine <=> Hypoxanthine. Inosine + Orthophosphate <=> Hypoxanthine + alpha-D-Ribose 1-phosphate (R01863, EC 2.4.2.1). Catalysed by purine-nucleoside phosphorylase: deoD (JJJ14_05120).
  Guanosine <=> Guanine. Guanosine + Orthophosphate <=> Guanine + alpha-D-Ribose 1-phosphate (R02147, EC 2.4.2.1). Catalysed by purine-nucleoside phosphorylase: deoD.
  Hypoxanthine => IMP. IMP + Diphosphate <=> Hypoxanthine + 5-Phospho-alpha-D-ribose 1-diphosphate (R01132, EC 2.4.2.8). Catalysed by hypoxanthine phosphoribosyltransferase: hpt (JJJ14_02250).
  Adenine <=> Deoxyadenosine. Deoxyadenosine + Orthophosphate <=> Adenine + 2-Deoxy-D-ribose 1-phosphate (R02557, EC 2.4.2.1). Catalysed by purine-nucleoside phosphorylase: deoD.
  Deoxyinosine <=> Hypoxanthine. Deoxyinosine + Orthophosphate <=> Hypoxanthine + 2-Deoxy-D-ribose 1-phosphate (R02748, EC 2.4.2.1). Catalysed by purine-nucleoside phosphorylase: deoD.
  Adenosine <=> Adenine. Adenosine + Orthophosphate <=> Adenine + alpha-D-Ribose 1-phosphate (R01561, EC 2.4.2.1). Catalysed by purine-nucleoside phosphorylase: deoD.
  Xanthine => Xanthosine 5'-phosphate. Xanthosine 5'-phosphate + Diphosphate <=> Xanthine + 5-Phospho-alpha-D-ribose 1-diphosphate (R02142, EC 2.4.2.8). Catalysed by hypoxanthine phosphoribosyltransferase: hpt.
  Xanthosine <=> Xanthine. Xanthosine + Orthophosphate <=> Xanthine + alpha-D-Ribose 1-phosphate (R02297, EC 2.4.2.1). Catalysed by purine-nucleoside phosphorylase: deoD.
  Guanine => GMP. GMP + Diphosphate <=> Guanine + 5-Phospho-alpha-D-ribose 1-diphosphate (R01229, EC 2.4.2.8). Catalysed by hypoxanthine phosphoribosyltransferase: hpt.
  dGTP => dGMP. dGTP + H2O <=> dGMP + Diphosphate (R01855, EC 3.6.1.-). Catalysed by XTP/dITP diphosphohydrolase: rdgB (JJJ14_04415).
  dGMP <=> dGDP. ATP + dGMP <=> ADP + dGDP (R02090, EC 2.7.4.8). Catalysed by guanylate kinase: gmk.
  N6-Succino-2-amino-2'-deoxyadenylate => dZMP. N6-Succino-2-amino-2'-deoxyadenylate <=> dZMP + Fumarate (R12851, EC 4.3.2.2). Catalysed by adenylosuccinate lyase: purB.
  dZMP => dZDP. dZMP + ATP <=> dZDP + ADP (R12852, EC 2.7.4.8). Catalysed by guanylate kinase: gmk.
  dZDP => dZTP. dZDP + ATP <=> dZTP + ADP (R12853, EC 2.7.4.6). Catalysed by nucleoside-diphosphate kinase: ndk.
  Deoxyguanosine <=> Guanine. Deoxyguanosine + Orthophosphate <=> Guanine + 2-Deoxy-D-ribose 1-phosphate (R01969, EC 2.4.2.1). Catalysed by purine-nucleoside phosphorylase: deoD.
  IDP <=> ITP. ATP + IDP <=> ADP + ITP (R00722, EC 2.7.4.6). Catalysed by nucleoside-diphosphate kinase: ndk.
  ITP => IMP. ITP + H2O <=> IMP + Diphosphate (R00720, EC 3.6.1.66). Catalysed by XTP/dITP diphosphohydrolase: rdgB.
  alpha-D-Ribose 1-phosphate <=> D-Ribose 5-phosphate (R01057, EC 5.4.2.2). Catalysed by phosphoglucomutase: JJJ14_00605.
  XTP => Xanthosine 5'-phosphate. XTP + H2O <=> Xanthosine 5'-phosphate + Diphosphate (R02720, EC 3.6.1.66). Catalysed by XTP/dITP diphosphohydrolase: rdgB.
  dIDP <=> dITP. ATP + dIDP <=> ADP + dITP (R03530, EC 2.7.4.6). Catalysed by nucleoside-diphosphate kinase: ndk.
  dITP => 2'-Deoxyinosine 5'-phosphate. dITP + H2O <=> 2'-Deoxyinosine 5'-phosphate + Diphosphate (R03531, EC 3.6.1.66). Catalysed by XTP/dITP diphosphohydrolase: rdgB.
  Sulfate => Adenylyl sulfate. ATP + Sulfate <=> Diphosphate + Adenylyl sulfate (R00529, EC 2.7.7.4). Catalysed by sulfate adenylyltransferase subunit 2: cysD (JJJ14_08400).

The pathway described above: Purine metabolism - Actinomyces sp. HMT 175
KEGG pathway achn00230
Class: Metabolism > Nucleotide metabolism

## Modules complete in this genome
  De novo purine biosynthesis, PRPP + glutamine => IMP (M00048)
  Adenine ribonucleotide biosynthesis, IMP => ADP,ATP (M00049)
  Deoxyribonucleotide biosynthesis, ADP/GDP/CDP/UDP => dATP/dGTP/dCTP/dUTP (M00053)
